One subsystem of EMBL GEMs Gordonia terrae 3612, a genome-scale metabolic model of Gordonia terrae 3612: 3 reactions and 4 genes.
The model file names no subsystems; reactions are grouped by the subsystem or pathway that their identifiers have in BiGG, VMH, KEGG or MetaCyc, so a group may be only a fragment of its pathway.

- Glycolate + O2 -> Glyoxylate + Hydrogen peroxide in the cytosol. Glycolate oxidase (EC 1.1.3.15), encoded by BCM27_RS22155 or BCM27_RS02735.
- Glyoxylate + H2O + NAD+ -> 2 H+ + NADH + Oxalate in the cytosol. Glyoxylate oxidase, encoded by BCM27_RS19715 or exaC.
- Glyoxylate + L-Serine <-> Glycine + Hydroxypyruvate in the cytosol. Serine-glyoxilate aminotransferase (EC 2.6.1.45), no gene assigned.

Genes: BCM27_RS19715, exaC, BCM27_RS22155, BCM27_RS02735

Subsystem: Glyoxylate and dicarboxylate metabolism